Tetrahydrobiopterin metabolism in Escherichia coli KTE50
Subsystem of AGORA2 Escherichia coli KTE50, a genome-scale metabolic model of Escherichia coli KTE50, version 2.01. It holds 3 reactions and 2 genes.

- 6,7-dihydrobiopterin + H+ + NADH -> NAD+ + 5,6,7,8-tetrahydrobiopterin in the cytosol. 6, 7-Dihydropteridine Reductase (EC 1.5.1.34), encoded by A1S9_RS12100.
- GTP + H2O -> 7,8-dihydroneopterin 3-triphosphate(4-) + Formate + H+ in the cytosol. GTP Cyclohydrolase I (EC 3.5.4.16), encoded by 1182657.3.4023_1.peg.
- 6,7-dihydrobiopterin + H+ + NADPH -> NADP+ + 5,6,7,8-tetrahydrobiopterin in the cytosol. NADPH:6, 7-Dihydropteridine Oxidoreductase Ec:1.5.1.34, encoded by A1S9_RS12100.

Genes: A1S9_RS12100, 1182657.3.4023_1.peg